Ubiquinone and other terpenoid-quinone biosynthesis - Flavobacteriaceae bacterium 3519-10
KEGG pathway fba00130
Organism: Flavobacteriaceae bacterium 3519-10 (Prokaryotes > Bacteria > Bacteroidota > unclassified Flavobacteriaceae)
Genes are placed on KEGG's reference pathway by orthology. The organism may not use every step.
Class: Metabolism > Metabolism of cofactors and vitamins

[Menaquinone biosynthesis, chorismate (+ polyprenyl-PP) => menaquinol (module M00116, partly present)]
(1) Chorismate <=> Isochorismate (R01717, EC 5.4.4.2). Catalysed by isochorismate synthase: FIC_01758.
(2) Isochorismate => 2-Succinyl-5-enolpyruvyl-6-hydroxy-3-cyclohexene-1-carboxylate. Isochorismate + 2-Oxoglutarate <=> 2-Succinyl-5-enolpyruvyl-6-hydroxy-3-cyclohexene-1-carboxylate + CO2 (R08165, EC 2.2.1.9). Catalysed by 2-succinyl-5-enolpyruvyl-6-hydroxy-3-cyclohexene-1-carboxylate synthase: FIC_02456.
(3) 2-Succinyl-5-enolpyruvyl-6-hydroxy-3-cyclohexene-1-carboxylate => (1R,6R)-6-Hydroxy-2-succinylcyclohexa-2,4-diene-1-carboxylate. Reaction R08166. No gene is listed for this step.
(4) (1R,6R)-6-Hydroxy-2-succinylcyclohexa-2,4-diene-1-carboxylate => 2-Succinylbenzoate. 2-Succinylbenzoate + H2O <=> (1R,6R)-6-Hydroxy-2-succinylcyclohexa-2,4-diene-1-carboxylate (R04031, EC 4.2.1.113). Catalysed by o-succinylbenzoate synthase: FIC_01897.
(5) 2-Succinylbenzoate => 2-Succinylbenzoyl-CoA. ATP + 2-Succinylbenzoate + CoA <=> AMP + Diphosphate + 2-Succinylbenzoyl-CoA (R04030, EC 6.2.1.26). Catalysed by o-succinylbenzoate---CoA ligase: FIC_00245.
(6) 2-Succinylbenzoyl-CoA <=> 1,4-Dihydroxy-2-naphthoyl-CoA. 2-Succinylbenzoyl-CoA <=> 1,4-Dihydroxy-2-naphthoyl-CoA + H2O (R07263, EC 4.1.3.36). Catalysed by naphthoate synthase: FIC_01440.
(7) 1,4-Dihydroxy-2-naphthoyl-CoA => 1,4-Dihydroxy-2-naphthoate. 1,4-Dihydroxy-2-naphthoyl-CoA + H2O <=> 1,4-Dihydroxy-2-naphthoate + CoA (R07262, EC 3.1.2.28). Catalysed by 1,4-dihydroxy-2-naphthoyl-CoA hydrolase: FIC_01759.
(8) 1,4-Dihydroxy-2-naphthoate + all-trans-Polyprenyl diphosphate => Demethylmenaquinol. all-trans-Polyprenyl diphosphate + 1,4-Dihydroxy-2-naphthoate <=> Demethylmenaquinol + Diphosphate + CO2 (R10757, EC 2.5.1.74). Catalysed by 1,4-dihydroxy-2-naphthoate polyprenyltransferase: FIC_01439.
(9) Demethylmenaquinol => Menaquinol. Demethylmenaquinol + S-Adenosyl-L-methionine <=> Menaquinol + S-Adenosyl-L-homocysteine (R09736, EC 2.1.1.163). Catalysed by demethylmenaquinone methyltransferase / 2-methoxy-6-polyprenyl-1,4-benzoquinol methylase: FIC_00514.

[Further reactions]
* 2-Methoxy-6-all-trans-polyprenyl-1,4-benzoquinol => 5-Methoxy-2-methyl-3-(all-trans-polyprenyl)benzene-1,4-diol. S-Adenosyl-L-methionine + 2-Methoxy-6-all-trans-polyprenyl-1,4-benzoquinol <=> S-Adenosyl-L-homocysteine + 5-Methoxy-2-methyl-3-(all-trans-polyprenyl)benzene-1,4-diol (R09737, EC 2.1.1.201). Catalysed by demethylmenaquinone methyltransferase / 2-methoxy-6-polyprenyl-1,4-benzoquinol methylase: FIC_00514.
* 3-(4-Hydroxyphenyl)pyruvate => Homogentisate. 3-(4-Hydroxyphenyl)pyruvate + Oxygen <=> Homogentisate + CO2 (R02521, EC 1.13.11.27). Catalysed by 4-hydroxyphenylpyruvate dioxygenase: FIC_00444.
* 2-Polyprenyl-6-methoxy-1,4-benzoquinone + S-Adenosyl-L-methionine <=> 2-Polyprenyl-3-methyl-6-methoxy-1,4-benzoquinone + S-Adenosyl-L-homocysteine (R08774). Catalysed by demethylmenaquinone methyltransferase / 2-methoxy-6-polyprenyl-1,4-benzoquinol methylase: FIC_00514.
